1018_or_mb1_mdr_rdr_dp_mb2_lib_bz_fix (JorgeAEP/JorgeEspejel_MasterThesis): Amino acids and related molecules
Organism: an organism or community that the file does not name
10 reactions and 5 genes.
The model file names no subsystems; reactions are grouped by the subsystem or pathway that their identifiers have in BiGG, VMH, KEGG or MetaCyc, so a group may be only a fragment of its pathway.

- D-Alanyl-D-alanine + H2O => 2 D-Alanine in the extracellular space. D alanyl aminopeptidase (EC 3.4.13.22), encoded by ALHEKM_01797.
- (R)-2,3-Dihydroxy-3-methylpentanoate => R 2 Oxo 3 methylpentanoate + H2O in the cytosol. Dihydroxy acid dehydratase  2 3 dihydroxy 3 methylpentanoate, encoded by ALHEKM_03066.
- H2O + L-Isoleucine + NAD+ <=> R 2 Oxo 3 methylpentanoate + H+ + NADH + Ammonium in the cytosol. Isoleucine dehydrogenase (EC 1.4.1.20, 1.4.1.9), encoded by ALHEKM_07116.
- N-Formimidoyl-L-glutamate + H2O => Formamide + L-Glutamate in the cytosol. Formimidoylglutamase (EC 3.5.3.8), no gene assigned.
- L-Glutamate + 3-(Imidazol-4-yl)-2-oxopropyl phosphate <=> 2-Oxoglutarate + L-Histidinol phosphate in the cytosol. Histidinol phosphate transaminase (EC 2.6.1.9), encoded by ALHEKM_06004.
- 3-Hydroxy-2-methylpropanoate + NAD+ => 2-Methyl-3-oxopropanoate + H+ + NADH in the cytosol. 3 hydroxyisobutyrate dehydrogenase, encoded by ALHEKM_07185.
- L methionine R oxide + Reduced thioredoxin => H2O + L-Methionine + Oxidized thioredoxin in the cytosol. L methionine R oxide reductase  trdrd, no gene assigned.
- L Methionine S oxide + Reduced thioredoxin => H2O + L-Methionine + Oxidized thioredoxin in the cytosol. L methionine S oxide reductase  trdrd (EC 1.8.4.13, 1.8.4.14), no gene assigned.
- H2O + S-Ribosyl-L-homocysteine => L-Homocysteine + D-Ribose in the cytosol. 5 deoxyribos 5 ylhomocysteinase (EC 4.4.1.21), no gene assigned.
- L-Cysteate + H+ => CO2 + Taurine in the cytosol. Sulfinoalanine decarboxylase (EC 4.1.1.15, 4.1.1.29), no gene assigned.

Genes: ALHEKM_01797, ALHEKM_03066, ALHEKM_07185, ALHEKM_06004, ALHEKM_07116